A KEGG organism pathway
Organism: Bacillus subtilis subsp. spizizenii W23 (Prokaryotes > Bacteria > Bacilli > Bacillus)
Genes are placed on KEGG's reference pathway by orthology. The organism may not use every step.

[Reaction sequence 1 (genes listed for only part of it)]
Step 1: GTP => Formamidopyrimidine nucleoside triphosphate. GTP + H2O <=> Formamidopyrimidine nucleoside triphosphate (R00428, EC 3.5.4.16). Catalysed by GTP cyclohydrolase IA: folE (BSUW23_11175); GTP cyclohydrolase IB: folEB (BSUW23_01705).
Step 2: Formamidopyrimidine nucleoside triphosphate => 2,5-Diaminopyrimidine nucleoside triphosphate. Formamidopyrimidine nucleoside triphosphate + H2O <=> 2,5-Diaminopyrimidine nucleoside triphosphate + Formate (R05046, EC 3.5.4.16). Catalysed by GTP cyclohydrolase IA: folE; GTP cyclohydrolase IB: folEB.
Step 3: 2,5-Diaminopyrimidine nucleoside triphosphate <=> 2,5-Diamino-6-(5'-triphosphoryl-3',4'-trihydroxy-2'-oxopentyl)-amino-4-oxopyrimidine (R05048, EC 3.5.4.16). Catalysed by GTP cyclohydrolase IA: folE; GTP cyclohydrolase IB: folEB.
Step 4: 2,5-Diamino-6-(5'-triphosphoryl-3',4'-trihydroxy-2'-oxopentyl)-amino-4-oxopyrimidine => 7,8-Dihydroneopterin 3'-triphosphate. 7,8-Dihydroneopterin 3'-triphosphate + H2O <=> 2,5-Diamino-6-(5'-triphosphoryl-3',4'-trihydroxy-2'-oxopentyl)-amino-4-oxopyrimidine (R04639, EC 3.5.4.16). Catalysed by GTP cyclohydrolase IA: folE; GTP cyclohydrolase IB: folEB.
Step 5: 7,8-Dihydroneopterin 3'-triphosphate => Dihydroneopterin phosphate. Reaction R04638. No gene is listed for this step.
Step 6: Dihydroneopterin phosphate => 7,8-Dihydroneopterin. Reaction R04621. No gene is listed for this step.
- Alternative to steps 5-6: 7,8-Dihydroneopterin 3'-triphosphate => 7,8-Dihydroneopterin. 7,8-Dihydroneopterin 3'-triphosphate + 3 H2O <=> 7,8-Dihydroneopterin + 3 Orthophosphate (R04620, EC 3.1.3.1). Catalysed by alkaline phosphatase: phoB (BSUW23_02945), phoA (BSUW23_04750); alkaline phosphatase D: phoD (BSUW23_01345).
Step 7: 7,8-Dihydroneopterin => 6-(Hydroxymethyl)-7,8-dihydropterin. 7,8-Dihydroneopterin <=> Glycolaldehyde + 6-(Hydroxymethyl)-7,8-dihydropterin (R03504, EC 4.1.2.25). Catalysed by 7,8-dihydroneopterin aldolase/epimerase/oxygenase: folB (BSUW23_00400).
Step 8: 6-(Hydroxymethyl)-7,8-dihydropterin => 6-Hydroxymethyl-7,8-dihydropterin diphosphate. ATP + 6-(Hydroxymethyl)-7,8-dihydropterin <=> AMP + 6-Hydroxymethyl-7,8-dihydropterin diphosphate (R03503, EC 2.7.6.3). Catalysed by 2-amino-4-hydroxy-6-hydroxymethyldihydropteridine diphosphokinase: folK (BSUW23_00405).
Step 9: From the product of step 7: 6-(Hydroxymethyl)-7,8-dihydropterin => Dihydropteroate. 6-(Hydroxymethyl)-7,8-dihydropterin + 4-Aminobenzoate <=> Dihydropteroate + H2O (R03066, EC 2.5.1.15). Catalysed by dihydropteroate synthase: sul (BSUW23_00395).
Step 10: From the product of step 8: 6-Hydroxymethyl-7,8-dihydropterin diphosphate => Dihydropteroate. 6-Hydroxymethyl-7,8-dihydropterin diphosphate + 4-Aminobenzoate <=> Diphosphate + Dihydropteroate (R03067, EC 2.5.1.15). Catalysed by dihydropteroate synthase: sul.
Step 11: Dihydropteroate => Dihydrofolate. ATP + Dihydropteroate + L-Glutamate <=> ADP + Orthophosphate + Dihydrofolate (R02237, EC 6.3.2.12, 6.3.2.17). Catalysed by dihydrofolate synthase / folylpolyglutamate synthase: folC (BSUW23_13600).
Step 12: Dihydrofolate <=> Tetrahydrofolate. Tetrahydrofolate + NAD+ <=> Dihydrofolate + NADH + H+ (R00936, EC 1.5.1.3). Catalysed by dihydrofolate reductase: dfrA (BSUW23_10670). Alternatively: Tetrahydrofolate + NADP+ <=> Dihydrofolate + NADPH + H+ (R00939, EC 1.5.1.3). Catalysed by dihydrofolate reductase: dfrA.

[Reaction sequence 2]
Step 1: GTP => Formamidopyrimidine nucleoside triphosphate. Reaction R00428 (folE, folEB), as in step 1 of reaction sequence 1.
Step 2: Formamidopyrimidine nucleoside triphosphate => 2,5-Diaminopyrimidine nucleoside triphosphate. Reaction R05046 (folE, folEB), as in step 2 of reaction sequence 1.
Step 3: 2,5-Diaminopyrimidine nucleoside triphosphate => 2,5-Diamino-6-(5'-triphosphoryl-3',4'-trihydroxy-2'-oxopentyl)-amino-4-oxopyrimidine. Reaction R05048 (folE, folEB), as in step 3 of reaction sequence 1.
Step 4: 2,5-Diamino-6-(5'-triphosphoryl-3',4'-trihydroxy-2'-oxopentyl)-amino-4-oxopyrimidine => 7,8-Dihydroneopterin 3'-triphosphate. Reaction R04639 (folE, folEB), as in step 4 of reaction sequence 1.
Step 5: 7,8-Dihydroneopterin 3'-triphosphate => 6-Carboxy-5,6,7,8-tetrahydropterin. 7,8-Dihydroneopterin 3'-triphosphate + H2O <=> 6-Carboxy-5,6,7,8-tetrahydropterin + Acetaldehyde + Triphosphate (R09959, EC 4.1.2.50). Catalysed by 6-pyruvoyltetrahydropterin/6-carboxytetrahydropterin synthase: queD (BSUW23_07055).
Step 6: 6-Carboxy-5,6,7,8-tetrahydropterin => 7-Carboxy-7-carbaguanine. 6-Carboxy-5,6,7,8-tetrahydropterin <=> 7-Carboxy-7-carbaguanine + Ammonia (R10002, EC 4.3.99.3). Catalysed by 7-carboxy-7-deazaguanine synthase: queE (BSUW23_07060).
Step 7: 7-Carboxy-7-carbaguanine => 7-Cyano-7-carbaguanine. 2 ATP + Ammonia + 7-Carboxy-7-carbaguanine <=> 2 AMP + 2 Diphosphate + 7-Cyano-7-carbaguanine (R09978, EC 6.3.4.20). Catalysed by 7-cyano-7-deazaguanine synthase: queC (BSUW23_07050).
Step 8: 7-Cyano-7-carbaguanine => 7-Aminomethyl-7-carbaguanine. 7-Aminomethyl-7-carbaguanine + 2 NADP+ <=> 7-Cyano-7-carbaguanine + 2 NADPH + 2 H+ (R07605, EC 1.7.1.13). Catalysed by 7-cyano-7-deazaguanine reductase: queF (BSUW23_07065).

[Reaction sequence 3]
Step 1: GTP => (8S)-3',8-Cyclo-7,8-dihydroguanosine 5'-triphosphate. GTP + S-Adenosyl-L-methionine + Reduced acceptor <=> (8S)-3',8-Cyclo-7,8-dihydroguanosine 5'-triphosphate + 5'-Deoxyadenosine + L-Methionine + Acceptor (R09394, EC 4.1.99.22). Catalysed by GTP 3',8-cyclase: moaA (BSUW23_18105).
Step 2: (8S)-3',8-Cyclo-7,8-dihydroguanosine 5'-triphosphate => Precursor Z. (8S)-3',8-Cyclo-7,8-dihydroguanosine 5'-triphosphate + H2O <=> Precursor Z + Diphosphate (R11372, EC 4.6.1.17). Catalysed by cyclic pyranopterin monophosphate synthase: moaC (BSUW23_03050).
Step 3: Precursor Z => Molybdopterin. Precursor Z + 2 Thiocarboxy-[sulfur-carrier protein] <=> Molybdopterin + 2 Sulfur-carrier protein (R09395, EC 2.8.1.12). Catalysed by molybdopterin synthase catalytic subunit: moaE (BSUW23_07345).
Step 4: Molybdopterin => Adenylated molybdopterin. ATP + Molybdopterin <=> Diphosphate + Adenylated molybdopterin (R09726, EC 2.7.7.75). Catalysed by molybdopterin adenylyltransferase: moaB (BSUW23_14270).
Step 5: Adenylated molybdopterin => Molybdoenzyme molybdenum cofactor. Adenylated molybdopterin + Molybdate <=> Molybdoenzyme molybdenum cofactor + AMP + H2O (R09735, EC 2.10.1.1). Catalysed by molybdopterin molybdotransferase: moeA (BSUW23_07335).

[Further reactions]
- GTP => 2,5-Diamino-6-(5-phospho-D-ribosylamino)pyrimidin-4(3H)-one. GTP + 4 H2O <=> Formate + 2,5-Diamino-6-(5-phospho-D-ribosylamino)pyrimidin-4(3H)-one + 2 Orthophosphate (R00425, EC 3.5.4.25). Catalysed by 3,4-dihydroxy 2-butanone 4-phosphate synthase / GTP cyclohydrolase II: ribA (BSUW23_11425).
- 7,8-Dihydroneopterin 3'-triphosphate => 6-Pyruvoyltetrahydropterin. 7,8-Dihydroneopterin 3'-triphosphate <=> 6-Pyruvoyltetrahydropterin + Triphosphate (R04286, EC 4.2.3.12). Catalysed by 6-pyruvoyltetrahydropterin/6-carboxytetrahydropterin synthase: queD.
- 7,8-Dihydroneopterin => 7,8-Dihydroxanthopterin. 7,8-Dihydroneopterin + Oxygen <=> 7,8-Dihydroxanthopterin + Formate + Glycolaldehyde (R11037, EC 1.13.11.81). Catalysed by 7,8-dihydroneopterin aldolase/epimerase/oxygenase: folB.
- 7,8-Dihydroneopterin <=> 7,8-Dihydromonapterin (R11073, EC 5.1.99.8). Catalysed by 7,8-dihydroneopterin aldolase/epimerase/oxygenase: folB.
- Dihydrofolate <=> Folate. Dihydrofolate + NAD+ <=> Folate + NADH + H+ (R02235, EC 1.5.1.3). Catalysed by dihydrofolate reductase: dfrA.
- Folate => Tetrahydrofolate. Tetrahydrofolate + 2 NAD+ <=> Folate + 2 NADH + 2 H+ (R00937, EC 1.5.1.3). Catalysed by dihydrofolate reductase: dfrA.
- Tetrahydrofolate <=> THF-L-glutamate. ATP + Tetrahydrofolate + L-Glutamate <=> ADP + Orthophosphate + THF-L-glutamate (R00942, EC 6.3.2.17). Catalysed by dihydrofolate synthase / folylpolyglutamate synthase: folC.
- Folate => Tetrahydrofolate. Tetrahydrofolate + 2 NADP+ <=> Folate + 2 NADPH + 2 H+ (R00940, EC 1.5.1.3). Catalysed by dihydrofolate reductase: dfrA.
- Dihydrofolate <=> Folate. Dihydrofolate + NADP+ <=> Folate + NADPH + H+ (R02236, EC 1.5.1.3). Catalysed by dihydrofolate reductase: dfrA.
- 7,8-Dihydrobiopterin => Tetrahydrobiopterin. Tetrahydrobiopterin + NADP+ <=> 7,8-Dihydrobiopterin + NADPH + H+ (R11765, EC 1.5.1.3). Catalysed by dihydrofolate reductase: dfrA.
- Molybdoenzyme molybdenum cofactor => Guanylyl molybdenum cofactor. Molybdoenzyme molybdenum cofactor + GTP <=> Guanylyl molybdenum cofactor + Diphosphate (R11581, EC 2.7.7.77). Catalysed by molybdenum cofactor guanylyltransferase: mobA (BSUW23_07325).
- 4-Amino-4-deoxychorismate => 4-Aminobenzoate. 4-Amino-4-deoxychorismate <=> 4-Aminobenzoate + Pyruvate (R05553, EC 4.1.3.38). Catalysed by 4-amino-4-deoxychorismate lyase: pabC (BSUW23_00390).
- Chorismate => 4-Amino-4-deoxychorismate. Chorismate + 2 L-Glutamine + H2O <=> 4-Amino-4-deoxychorismate + 2 L-Glutamate + Ammonia (R12939, EC 2.6.1.123). Catalysed by 4-amino-4-deoxychorismate synthase (2-amino-4-deoxychorismate-forming) component II: pabA (BSUW23_00385); 4-amino-4-deoxychorismate synthase (2-amino-4-deoxychorismate-forming) component I: pabB (BSUW23_00380).
- THF-polyglutamate <=> THF-polyglutamate. ATP + THF-polyglutamate(n) + L-Glutamate <=> ADP + Orthophosphate + THF-polyglutamate(n+1) (R04241, EC 6.3.2.17). Catalysed by dihydrofolate synthase / folylpolyglutamate synthase: folC.

Name of this pathway: Folate biosynthesis - Bacillus subtilis subsp. spizizenii W23
KEGG pathway bss00790
Class: Metabolism > Metabolism of cofactors and vitamins

[Modules complete in this genome]
- Tetrahydrofolate biosynthesis, GTP => THF (M00126)
- Molybdenum cofactor biosynthesis, GTP => molybdenum cofactor (M00880)
- PreQ1 biosynthesis, GTP => 7-Aminomethyl-7-deazaguanine (M00988)
